superpathway of glyoxylate cycle and fatty acid degradation in an organism or community that the file does not name
Subsystem of output_pathwaytools_HS (PaulineGHG/aucomana), a genome-scale metabolic model of an organism or community that the file does not name. It holds 4 reactions and 10 genes.

1. fumarate hydratase
   (S)-malate <=> H2O + fumarate  (cytosol)
   Genes: (EcHS_A4363) or (EcHS_A1686) or (EcHS_A1687)

2. fumarate reductase, iron-sulfur protein
   an electron-transfer quinone + succinate <=> an electron-transfer quinol + fumarate  (cytosol)
   Genes: (EcHS_A4398) or (EcHS_A0772) or (EcHS_A4397)

3. malate dehydrogenase (oxaloacetate-decarboxylating)
   (S)-malate + NAD+ <=> oxaloacetate + NADH + H+  (cytosol)
   Genes: (EcHS_A3425) or (EcHS_A0856) or (EcHS_A1564)

4. phosphoenolpyruvate carboxykinase (ATP)
   oxaloacetate + ATP => ADP + CO2 + phosphoenolpyruvate  (cytosol)
   Genes: EcHS_A3600